Lipopolysaccharide Biosynthesis / Recycling in an organism or community that the file does not name
Subsystem of workspaceFinalTests12thSep (franciscozorrilla/Chalmers-iGEM2018), a genome-scale metabolic model of an organism or community that the file does not name. It holds 15 reactions.

- glucosyl-inner core oligosaccharide lipid A + UDPglucose → galactosyl-glucosyl-inner core oligosaccharide lipid A + UDP in the system. galactosyltransferase I (LPS core synthesis), no gene assigned.
- D-Arabinose 5-phosphate + H2O + Phosphoenolpyruvate → 3-Deoxy-D-manno-octulosonate 8-phosphate + Phosphate in the system. 3-deoxy -D-manno-octulosonic -acid 8-phosphate synthase (EC 2.5.1.55), no gene assigned.
- H2O + 3-Deoxy-D-manno-octulosonate 8-phosphate → 3-Deoxy-D-manno-2-octulosonate + Phosphate in the system. 3-deoxy-manno-octulosonate-8-phosphatase (EC 3.1.3.45), no gene assigned.
- CTP + 3-Deoxy-D-manno-2-octulosonate → CMP-3-deoxy-D-manno-octulosonate + Diphosphate in the system. 3-deoxy-manno-octulosonate cytidylyltransferase (EC 2.7.7.38), no gene assigned.
- CMP-3-deoxy-D-manno-octulosonate + 2,3,2'3'-Tetrakis(beta-hydroxymyristoyl)-D-glucosaminyl-1,6-beta-D-glucosamine 1,4'-bisphosphate → CMP + KDO-lipid IV(A) in the system. 3-deoxy-D-manno-octulosonic acid transferase (EC 2.4.99.12), no gene assigned.
- CMP-3-deoxy-D-manno-octulosonate + KDO-lipid IV(A) → CMP + KDO(2)-lipid IV(A) in the system. 3-deoxy-D-manno-octulosonic acid transferase (EC 2.4.99.13), no gene assigned.
- O-acetyl-rhamanosyl-N-acetylglucosamyl-undecaprenyl diphosphate + UDPglucose → glucosyl-O-acetyl-rhamanosyl-N-acetylglucosamyl-undecaprenyl diphosphate + UDP in the system. glucosyltransferase I (LPS O16 antigen biosynthesis), no gene assigned.
- Sedoheptulose 7-phosphate → D-Glycero-D-manno-heptose 7-phosphate in the system. sedoheptulose 7-phosphate isomerase (EC 5.3.1.28), no gene assigned.
- (R)-3-Hydroxytetradecanoyl-[acyl-carrier protein] + UDP-N-acetyl-D-glucosamine ⇌ UDP-3-O-(3-hydroxytetradecanoyl)-N-acetylglucosamine in the system. UDP-N-acetylglucosamine acyltransferase (EC 2.3.1.129), no gene assigned.
- H2O + UDP-3-O-(3-hydroxytetradecanoyl)-N-acetylglucosamine → Acetate + UDP-3-O-(3-hydroxytetradecanoyl)-D-glucosamine in the system. UDP-3-O-acetylglucosamine deacetylase (EC 3.5.1.108), no gene assigned.
- (R)-3-Hydroxytetradecanoyl-[acyl-carrier protein] + UDP-3-O-(3-hydroxytetradecanoyl)-D-glucosamine → UDP-2,3-bis(3-hydroxytetradecanoyl)glucosamine in the system. UDP-3-O-(3-hydroxymyristoyl)glucosamine acyltransferase (EC 2.3.1.191), no gene assigned.
- 2,3-Bis(3-hydroxytetradecanoyl)-beta-D-glucosaminyl 1-phosphate + UDP-2,3-bis(3-hydroxytetradecanoyl)glucosamine → Lipid A Disaccharide + UDP in the system. Lipid A disaccaride synthase (EC 2.4.1.182), no gene assigned.
- ATP + Lipid A Disaccharide → ADP + 2,3,2'3'-Tetrakis(beta-hydroxymyristoyl)-D-glucosaminyl-1,6-beta-D-glucosamine 1,4'-bisphosphate in the system. Tetraacyldisaccharide 4'kinase (EC 2.7.1.130), no gene assigned.
- H2O + UDP-2,3-bis(3-hydroxytetradecanoyl)glucosamine → 2,3-Bis(3-hydroxytetradecanoyl)-beta-D-glucosaminyl 1-phosphate + UMP in the system. UDP-sugar hydrolase (EC 3.6.1.54), no gene assigned.
- L-Glutamate + UDP-4-keto-pyranose ⇌ 2-Oxoglutarate + uridine 5''-diphospho-{beta}-4-deoxy-4-amino-L-arabinose in the system. UDP-4''-ketopentose:UDP-4-amino-4-deoxy-L-arabinose aminotransferase (EC 2.6.1.87), no gene assigned.